One subsystem of CfelisWinnie (maureencarey/paradigm), a genome-scale metabolic model of an organism or community that the file does not name: 8 reactions and 12 genes.
The model file names no subsystems; reactions are grouped by the subsystem or pathway that their identifiers have in BiGG, VMH, KEGG or MetaCyc, so a group may be only a fragment of its pathway.

1. Alanyl aminopeptidase (cys-gly), EC 3.4.13.18, 3.4.11.23, 3.4.13.-, 3.4.11.1, 3.4.11.2
   Cys Gly + H2O → L-Cysteine + Glycine  (cytosol)
   Genes: CF000709.mRNA-p1 or CF000883.mRNA-p1 or CF002488.mRNA-p1

2. Cysteine transaminase, EC 2.6.1.3, 2.6.1.1
   2-Oxoglutarate + L-Cysteine → L-Glutamate + Mercaptopyruvate  (cytosol)

3. Sulfate adenyltransferase, EC 2.7.7.4
   ATP + GTP + H2O + Sulfate → Adenosine 5'-phosphosulfate + GDP + Phosphate + Diphosphate  (cytosol)
   Genes: CF000431.mRNA-p1 or CF000849.mRNA-p1 or CF002152.mRNA-p1 or CF002551.mRNA-p1 or CF003311.mRNA-p1

4. Adenylyl-sulfate kinase, EC 2.7.1.25
   Adenosine 5'-phosphosulfate + ATP → ADP + H+ + 3'-Phosphoadenylyl sulfate  (cytosol)
   Genes: CF002551.mRNA-p1

5. Phosphoadenylyl-sulfate reductase (thioredoxin), EC 1.8.4.8
   3'-Phosphoadenylyl sulfate + Reduced thioredoxin → 2 H+ + Adenosine 3',5'-bisphosphate + Sulfite + Oxidized thioredoxin  (cytosol)
   Genes: CF003126.mRNA-p1 or CF004030.mRNA-p1

6. Sulfite reductase (NADPH2), EC 1.8.1.2
   5 H+ + 3 Nicotinamide adenine dinucleotide phosphate - reduced + Sulfite → 3 H2O + Hydrogen sulfide + 3 Nicotinamide adenine dinucleotide phosphate  (cytosol)
   Genes: CF000777.mRNA-p1

7. Phosphoadenylyl-sulfate reductase (glutaredoxin), EC 1.8.4.8
   Glutaredoxin (reduced) + 3'-Phosphoadenylyl sulfate → Glutaredoxin (oxidized) + 2 H+ + Adenosine 3',5'-bisphosphate + Sulfite  (cytosol)
   Genes: CF000331.mRNA-p1

8. L-Cysteate:2-oxoglutarate aminotransferase, EC 2.6.1.1
   L-Cysteate + 2-Oxoglutarate → 3-Sulfopyruvate + L-Glutamate  (cytosol)

Subsystem: Cysteine Metabolism